Pathway: Biosynthesis of nucleotide sugars - Francisella halioticida
KEGG pathway fha01250
Organism: Francisella halioticida (Prokaryotes > Bacteria > other Gammaproteobacteria > Francisella)
Genes are placed on KEGG's reference pathway by orthology. The organism may not use every step.
Class: Pathway map

UDP-MurNAc biosynthesis, Fru-6P => UDP-MurNAc (module M00995, complete in this genome):
1) D-Fructose 6-phosphate => D-Glucosamine 6-phosphate. L-Glutamine + D-Fructose 6-phosphate <=> L-Glutamate + D-Glucosamine 6-phosphate (R00768, EC 2.6.1.16). Catalysed by glutamine---fructose-6-phosphate transaminase (isomerizing): CDV26_04415, glmS (CDV26_08745).
2) D-Glucosamine 6-phosphate => alpha-D-Glucosamine 1-phosphate. alpha-D-Glucosamine 1-phosphate <=> D-Glucosamine 6-phosphate (R02060, EC 5.4.2.10). Catalysed by phosphoglucosamine mutase: CDV26_10715.
3) alpha-D-Glucosamine 1-phosphate => N-Acetyl-alpha-D-glucosamine 1-phosphate. Acetyl-CoA + alpha-D-Glucosamine 1-phosphate <=> CoA + N-Acetyl-alpha-D-glucosamine 1-phosphate (R05332, EC 2.3.1.157). Catalysed by bifunctional UDP-N-acetylglucosamine pyrophosphorylase / glucosamine-1-phosphate N-acetyltransferase: glmU (CDV26_08750).
4) N-Acetyl-alpha-D-glucosamine 1-phosphate => UDP-N-acetyl-alpha-D-glucosamine. UTP + N-Acetyl-alpha-D-glucosamine 1-phosphate <=> Diphosphate + UDP-N-acetyl-alpha-D-glucosamine (R00416, EC 2.7.7.23). Catalysed by bifunctional UDP-N-acetylglucosamine pyrophosphorylase / glucosamine-1-phosphate N-acetyltransferase: glmU.
5) UDP-N-acetyl-alpha-D-glucosamine => UDP-N-acetyl-3-(1-carboxyvinyl)-D-glucosamine. Phosphoenolpyruvate + UDP-N-acetyl-alpha-D-glucosamine <=> UDP-N-acetyl-3-(1-carboxyvinyl)-D-glucosamine + Orthophosphate (R00660, EC 2.5.1.7). Catalysed by UDP-N-acetylglucosamine 1-carboxyvinyltransferase: CDV26_09545.
6) UDP-N-acetyl-3-(1-carboxyvinyl)-D-glucosamine => UDP-N-acetylmuramate. UDP-N-acetylmuramate + NAD+ <=> UDP-N-acetyl-3-(1-carboxyvinyl)-D-glucosamine + NADH + H+ (R03191, EC 1.3.1.98). Catalysed by UDP-N-acetylmuramate dehydrogenase: murB (CDV26_09540). Alternatively: UDP-N-acetylmuramate + NADP+ <=> UDP-N-acetyl-3-(1-carboxyvinyl)-D-glucosamine + NADPH + H+ (R03192, EC 1.3.1.98). Catalysed by UDP-N-acetylmuramate dehydrogenase: murB.

CMP-KDO biosynthesis, ribulose-5P => CMP-KDO (module M00063, complete in this genome):
1) D-Ribulose 5-phosphate => D-Arabinose 5-phosphate. D-Arabinose 5-phosphate <=> D-Ribulose 5-phosphate (R01530, EC 5.3.1.13). Catalysed by arabinose-5-phosphate isomerase: CDV26_03755.
2) D-Arabinose 5-phosphate => 3-Deoxy-D-manno-octulosonate 8-phosphate. 3-Deoxy-D-manno-octulosonate 8-phosphate + Orthophosphate <=> Phosphoenolpyruvate + D-Arabinose 5-phosphate + H2O (R03254, EC 2.5.1.55). Catalysed by 2-dehydro-3-deoxyphosphooctonate aldolase (KDO 8-P synthase): CDV26_06590.
3) 3-Deoxy-D-manno-octulosonate 8-phosphate => 3-Deoxy-D-manno-octulosonate. 3-Deoxy-D-manno-octulosonate 8-phosphate + H2O <=> 3-Deoxy-D-manno-octulosonate + Orthophosphate (R03350, EC 3.1.3.45). Catalysed by 3-deoxy-D-manno-octulosonate 8-phosphate phosphatase (KDO 8-P phosphatase): CDV26_06135.
4) 3-Deoxy-D-manno-octulosonate => CMP-3-deoxy-D-manno-octulosonate. CTP + 3-Deoxy-D-manno-octulosonate <=> Diphosphate + CMP-3-deoxy-D-manno-octulosonate (R03351, EC 2.7.7.38). Catalysed by 3-deoxy-manno-octulosonate cytidylyltransferase (CMP-KDO synthetase): CDV26_04550.

UDP-Glc biosynthesis, Glc => UDP-Glc (module M00549, complete in this genome):
1) alpha-D-Glucose => alpha-D-Glucose 6-phosphate. ATP + alpha-D-Glucose <=> ADP + alpha-D-Glucose 6-phosphate (R01786, EC 2.7.1.2). Catalysed by glucokinase: glk (CDV26_09500); glucokinase: CDV26_07705, CDV26_08865, CDV26_08870.
2) alpha-D-Glucose 6-phosphate => D-Glucose 1-phosphate. D-Glucose 1-phosphate <=> alpha-D-Glucose 6-phosphate (R00959, EC 5.4.2.2). Catalysed by phosphoglucomutase: CDV26_08535.
3) D-Glucose 1-phosphate => UDP-glucose. UTP + D-Glucose 1-phosphate <=> Diphosphate + UDP-glucose (R00289, EC 2.7.7.9). Catalysed by UTP--glucose-1-phosphate uridylyltransferase: galU (CDV26_07555).

GDP-Man biosynthesis, Fru-6P => GDP-Man (module M01000, complete in this genome):
1) D-Fructose 6-phosphate <=> D-Mannose 6-phosphate. D-Mannose 6-phosphate <=> D-Fructose 6-phosphate (R00772, EC 5.3.1.8). Catalysed by mannose-6-phosphate isomerase: CDV26_09770.
2) D-Mannose 6-phosphate <=> D-Mannose 1-phosphate (R01818, EC 5.4.2.8). Catalysed by phosphomannomutase: CDV26_09015.
3) D-Mannose 1-phosphate => GDP-mannose. GTP + D-Mannose 1-phosphate <=> Diphosphate + GDP-mannose (R00885, EC 2.7.7.13). Catalysed by mannose-1-phosphate guanylyltransferase: CDV26_08110.

UDP-Gal biosynthesis, Gal => UDP-Gal (module M00554, complete in this genome):
1) alpha-D-Galactose => alpha-D-Galactose 1-phosphate. ATP + alpha-D-Galactose <=> ADP + alpha-D-Galactose 1-phosphate (R01092, EC 2.7.1.6). Catalysed by galactokinase: CDV26_04560.
2) alpha-D-Galactose 1-phosphate => UDP-alpha-D-galactose. UDP-glucose + alpha-D-Galactose 1-phosphate <=> D-Glucose 1-phosphate + UDP-alpha-D-galactose (R00955, EC 2.7.7.12). Catalysed by UDPglucose--hexose-1-phosphate uridylyltransferase: CDV26_04565.

dTDP-L-Rha biosynthesis, Glc-1P => dTDP-L-Rha (module M00793, partly present):
1) D-Glucose 1-phosphate => dTDP-glucose. dTTP + D-Glucose 1-phosphate <=> Diphosphate + dTDP-glucose (R02328, EC 2.7.7.24). Catalysed by glucose-1-phosphate thymidylyltransferase: rfbA (CDV26_09060).
2) dTDP-glucose => dTDP-4-oxo-6-deoxy-D-glucose. dTDP-glucose <=> dTDP-4-oxo-6-deoxy-D-glucose + H2O (R06513, EC 4.2.1.46). Catalysed by dTDP-glucose 4,6-dehydratase: rfbB (CDV26_09045).
3) dTDP-4-oxo-6-deoxy-D-glucose <=> dTDP-4-dehydro-beta-L-rhamnose (R06514, EC 5.1.3.13). Catalysed by dTDP-4-dehydrorhamnose 3,5-epimerase: rfbC (CDV26_09055).
4) dTDP-4-dehydro-beta-L-rhamnose => dTDP-L-rhamnose. Reaction R02777. No gene is listed for this step.

CMP-Leg5Ac7Ac biosynthesis, UDP-BacNAc4NAc => CMP-Leg5Ac7Ac (module M01011, partly present):
1) UDP-N,N'-diacetylbacillosamine => 2,4-Diacetamido-2,4,6-trideoxy-D-mannopyranose. Reaction R10187. No gene is listed for this step.
2) 2,4-Diacetamido-2,4,6-trideoxy-D-mannopyranose => N,N'-Diacetyllegionaminate. 2,4-Diacetamido-2,4,6-trideoxy-D-mannopyranose + Phosphoenolpyruvate + H2O <=> N,N'-Diacetyllegionaminate + Orthophosphate (R10304, EC 2.5.1.101). Catalysed by N,N'-diacetyllegionaminate synthase: neuB (CDV26_09130).
3) N,N'-Diacetyllegionaminate => CMP-N,N'-diacetyllegionaminate. CTP + N,N'-Diacetyllegionaminate <=> CMP-N,N'-diacetyllegionaminate + Diphosphate (R10182, EC 2.7.7.82). Catalysed by CMP-N,N'-diacetyllegionaminic acid synthase: CDV26_09110.

Further reactions:
UDP-N-acetyl-alpha-D-glucosamine => UDP-2-acetamido-4-dehydro-2,6-dideoxyglucose. UDP-N-acetyl-alpha-D-glucosamine <=> UDP-2-acetamido-4-dehydro-2,6-dideoxyglucose + H2O (R10266, EC 4.2.1.135). Catalysed by UDP-N-acetylglucosamine 4,6-dehydratase: CDV26_09175.
Sedoheptulose 7-phosphate <=> D-glycero-beta-D-manno-Heptose 7-phosphate (R05645, EC 5.3.1.28). Catalysed by D-sedoheptulose 7-phosphate isomerase: CDV26_01860.
UDP-2-acetamido-2,6-dideoxy-beta-L-arabino-hexos-4-ulose <=> UDP-2-acetamido-2,6-dideoxy-beta-L-lyxo-4-hexulose (R12553, EC 1.1.1.367). Catalysed by UDP-2-acetamido-2,6-beta-L-arabino-hexul-4-ose reductase: CDV26_09050.
UDP-2-acetamido-2,6-dideoxy-beta-L-lyxo-4-hexulose => UDP-2-acetamido-2,6-dideoxy-beta-L-talose. UDP-2-acetamido-2,6-dideoxy-beta-L-lyxo-4-hexulose + NADPH + H+ <=> UDP-2-acetamido-2,6-dideoxy-beta-L-talose + NADP+ (R12552, EC 1.1.1.367). Catalysed by UDP-2-acetamido-2,6-beta-L-arabino-hexul-4-ose reductase: CDV26_09050.
Sedoheptulose 7-phosphate <=> D-glycero-alpha-D-manno-Heptose 7-phosphate (R09769, EC 5.3.1.28). Catalysed by D-sedoheptulose 7-phosphate isomerase: CDV26_01860.
1,6-Anhydro-N-acetyl-beta-muramate => N-Acetylmuramic acid 6-phosphate. ATP + 1,6-Anhydro-N-acetyl-beta-muramate + H2O <=> ADP + N-Acetylmuramic acid 6-phosphate (R12755, EC 2.7.1.170). Catalysed by anhydro-N-acetylmuramic acid kinase: CDV26_05615.
UDP-glucose => UDP-glucuronate. UDP-glucose + H2O + 2 NAD+ <=> UDP-glucuronate + 2 NADH + 2 H+ (R00286, EC 1.1.1.22). Catalysed by UDPglucose 6-dehydrogenase: CDV26_09035.
myo-Inositol => D-Glucuronate. myo-Inositol + Oxygen <=> D-Glucuronate + H2O (R01184, EC 1.13.99.1). Catalysed by inositol oxygenase: CDV26_05290.
UDP-glucose <=> UDP-alpha-D-galactose (R00291, EC 5.1.3.2). Catalysed by UDP-glucose 4-epimerase: galE (CDV26_03770), CDV26_09030.
D-Glucose 1-phosphate => ADP-glucose. ATP + D-Glucose 1-phosphate <=> Diphosphate + ADP-glucose (R00948, EC 2.7.7.27). Catalysed by glucose-1-phosphate adenylyltransferase: glgC (CDV26_08530).
alpha-D-Glucose 6-phosphate <=> D-Fructose 6-phosphate (R13199, EC 5.3.1.9). Catalysed by glucose-6-phosphate isomerase: CDV26_06100.
D-Fructose => D-Fructose 6-phosphate. ATP + D-Fructose <=> ADP + D-Fructose 6-phosphate (R00760, EC 2.7.1.4). Catalysed by fructokinase: CDV26_05450.

Modules complete in this genome:
CMP-KDO biosynthesis, ribulose-5P => CMP-KDO (M00063)
UDP-Glc biosynthesis, Glc => UDP-Glc (M00549)
UDP-Gal biosynthesis, Gal => UDP-Gal (M00554)
UDP-GlcNAc biosynthesis, prokaryotes, Fru-6P => UDP-GlcNAc (M00909)
UDP-MurNAc biosynthesis, Fru-6P => UDP-MurNAc (M00995)
GDP-Man biosynthesis, Fru-6P => GDP-Man (M01000)
